# Inositol phosphate metabolism - Bacillus velezensis FZB42
KEGG pathway bay00562
Organism: Bacillus velezensis FZB42 (Prokaryotes > Bacteria > Bacilli > Bacillus)
Genes are placed on KEGG's reference pathway by orthology. The organism may not use every step.
Class: Metabolism > Carbohydrate metabolism

## Reactions
  1D-myo-Inositol 3-phosphate => myo-Inositol. 1D-myo-Inositol 3-phosphate + H2O <=> myo-Inositol + Orthophosphate (R01187, EC 3.1.3.25). Catalysed by myo-inositol-1(or 4)-monophosphatase: RBAM_002050, RBAM_014530.
  Inositol 1-phosphate => myo-Inositol. Inositol 1-phosphate + H2O <=> myo-Inositol + Orthophosphate (R01185, EC 3.1.3.25). Catalysed by myo-inositol-1(or 4)-monophosphatase: RBAM_002050, RBAM_014530.
  myo-Inositol <=> 2,4,6/3,5-Pentahydroxycyclohexanone. myo-Inositol + NAD+ <=> 2,4,6/3,5-Pentahydroxycyclohexanone + NADH + H+ (R01183, EC 1.1.1.18). Catalysed by myo-inositol 2-dehydrogenase / D-chiro-inositol 1-dehydrogenase: RBAM_036720.
  2,4,6/3,5-Pentahydroxycyclohexanone <=> 3D-3,5/4-Trihydroxycyclohexane-1,2-dione. 2,4,6/3,5-Pentahydroxycyclohexanone <=> 3D-3,5/4-Trihydroxycyclohexane-1,2-dione + H2O (R02782, EC 4.2.1.44). Catalysed by inosose dehydratase: iolE (RBAM_036740).
  3D-3,5/4-Trihydroxycyclohexane-1,2-dione => 5-Deoxy-D-glucuronate. 3D-3,5/4-Trihydroxycyclohexane-1,2-dione + H2O <=> 5-Deoxy-D-glucuronate (R08603, EC 3.7.1.22). Catalysed by 3D-(3,5/4)-trihydroxycyclohexane-1,2-dione acylhydrolase (decyclizing): iolD (RBAM_036750).
  5-Deoxy-D-glucuronate <=> 2-Deoxy-5-keto-D-gluconic acid (R08503, EC 5.3.1.30). Catalysed by 5-deoxy-glucuronate isomerase: iolB (RBAM_036770).
  2-Deoxy-5-keto-D-gluconic acid => 2-Deoxy-5-keto-D-gluconic acid 6-phosphate. 2-Deoxy-5-keto-D-gluconic acid + ATP <=> 2-Deoxy-5-keto-D-gluconic acid 6-phosphate + ADP (R05661, EC 2.7.1.92). Catalysed by 5-dehydro-2-deoxygluconokinase: iolC (RBAM_036760).
  2-Deoxy-5-keto-D-gluconic acid 6-phosphate => Glycerone phosphate + 3-Oxopropanoate. 2-Deoxy-5-keto-D-gluconic acid 6-phosphate <=> 3-Oxopropanoate + Glycerone phosphate (R05378, EC 4.1.2.29). Catalysed by 6-phospho-5-dehydro-2-deoxy-D-gluconate aldolase: RBAM_036690.
  3-Oxopropanoate => Acetyl-CoA. 3-Oxopropanoate + CoA + NAD+ <=> Acetyl-CoA + CO2 + NADH + H+ (R00705, EC 1.2.1.18, 1.2.1.27). Catalysed by malonate-semialdehyde dehydrogenase (acetylating) / methylmalonate-semialdehyde dehydrogenase: RBAM_036780.
  3-Oxopropanoate => Acetyl-CoA. 3-Oxopropanoate + CoA + NADP+ <=> Acetyl-CoA + CO2 + NADPH + H+ (R00706, EC 1.2.1.18). Catalysed by malonate-semialdehyde dehydrogenase (acetylating) / methylmalonate-semialdehyde dehydrogenase: RBAM_036780.
  Glycerone phosphate => D-Glyceraldehyde 3-phosphate. D-Glyceraldehyde 3-phosphate <=> Glycerone phosphate (R01015, EC 5.3.1.1). Catalysed by triosephosphate isomerase (TIM): RBAM_031280.
  myo-Inositol 4-phosphate => myo-Inositol. myo-Inositol 4-phosphate + H2O <=> myo-Inositol + Orthophosphate (R01186, EC 3.1.3.25). Catalysed by myo-inositol-1(or 4)-monophosphatase: RBAM_002050, RBAM_014530.
  Phytic acid => D-myo-Inositol 1,2,4,5,6-pentakisphosphate. Phytic acid + H2O <=> D-myo-Inositol 1,2,4,5,6-pentakisphosphate + Orthophosphate (R03371, EC 3.1.3.8). Catalysed by 3-phytase: phyC (RBAM_019640).
  1D-chiro-Inositol <=> 1-Keto-D-chiro-inositol. 1D-chiro-Inositol + NAD+ <=> 1-Keto-D-chiro-inositol + NADH + H+ (R09951, EC 1.1.1.369). Catalysed by myo-inositol 2-dehydrogenase / D-chiro-inositol 1-dehydrogenase: RBAM_036720.
  1-Keto-D-chiro-inositol <=> 2,4,6/3,5-Pentahydroxycyclohexanone (R09952, EC 5.3.99.11). Catalysed by 2-keto-myo-inositol isomerase: iolI (RBAM_036700).
  scyllo-Inositol <=> 2,4,6/3,5-Pentahydroxycyclohexanone. scyllo-Inositol + NADP+ <=> 2,4,6/3,5-Pentahydroxycyclohexanone + NADPH + H+ (R09954, EC 1.1.1.371, 1.1.1.-). Catalysed by scyllo-inositol 2-dehydrogenase (NADP+): RBAM_030710; scyllo-inositol 2-dehydrogenase (NADP+): RBAM_028270.
